A KEGG organism pathway
Organism: Klebsiella pneumoniae subsp. pneumoniae KPNIH10 (Prokaryotes > Bacteria > Enterobacteria > Klebsiella)
Derived from the reference map by orthology, which does not show that the pathway is active here.

## Reactions
  UDP-N-acetyl-alpha-D-glucosamine => UDP-N-acetyl-3-(1-carboxyvinyl)-D-glucosamine. Phosphoenolpyruvate + UDP-N-acetyl-alpha-D-glucosamine <=> UDP-N-acetyl-3-(1-carboxyvinyl)-D-glucosamine + Orthophosphate (R00660, EC 2.5.1.7). Catalysed by UDP-N-acetylglucosamine 1-carboxyvinyltransferase: KPNIH10_23580.
  UDP-N-acetyl-3-(1-carboxyvinyl)-D-glucosamine => UDP-N-acetylmuramate. UDP-N-acetylmuramate + NAD+ <=> UDP-N-acetyl-3-(1-carboxyvinyl)-D-glucosamine + NADH + H+ (R03191, EC 1.3.1.98). Catalysed by UDP-N-acetylmuramate dehydrogenase: murB (KPNIH10_01035).
  UDP-N-acetylmuramate => UDP-N-acetylmuramoyl-L-alanine. ATP + UDP-N-acetylmuramate + L-Alanine <=> ADP + Orthophosphate + UDP-N-acetylmuramoyl-L-alanine (R03193, EC 6.3.2.8). Catalysed by UDP-N-acetylmuramate--alanine ligase: KPNIH10_04100.
  UDP-N-acetylmuramoyl-L-alanine => UDP-N-acetylmuramoyl-L-alanyl-D-glutamate. ATP + UDP-N-acetylmuramoyl-L-alanine + D-Glutamate <=> ADP + Orthophosphate + UDP-N-acetylmuramoyl-L-alanyl-D-glutamate (R02783, EC 6.3.2.9). Catalysed by UDP-N-acetylmuramoylalanine--D-glutamate ligase: murD (KPNIH10_04085).
  UDP-N-acetylmuramoyl-L-alanyl-gamma-D-glutamyl-L-lysine + D-Alanyl-D-alanine => UDPMurNAc(oyl-L-Ala-D-gamma-Glu-L-Lys-D-Ala-D-Ala). ATP + UDP-N-acetylmuramoyl-L-alanyl-gamma-D-glutamyl-L-lysine + D-Alanyl-D-alanine <=> ADP + Orthophosphate + UDPMurNAc(oyl-L-Ala-D-gamma-Glu-L-Lys-D-Ala-D-Ala) (R04573, EC 6.3.2.10). Catalysed by UDP-N-acetylmuramoyl-tripeptide--D-alanyl-D-alanine ligase: murF (KPNIH10_04075).
  UDPMurNAc(oyl-L-Ala-D-gamma-Glu-L-Lys-D-Ala-D-Ala) + di-trans,poly-cis-Undecaprenyl phosphate => MurAc(oyl-L-Ala-D-gamma-Glu-L-Lys-D-Ala-D-Ala)-diphospho-undecaprenol. UDPMurNAc(oyl-L-Ala-D-gamma-Glu-L-Lys-D-Ala-D-Ala) + di-trans,poly-cis-Undecaprenyl phosphate <=> UMP + MurAc(oyl-L-Ala-D-gamma-Glu-L-Lys-D-Ala-D-Ala)-diphospho-undecaprenol (R05629, EC 2.7.8.13). Catalysed by phospho-N-acetylmuramoyl-pentapeptide-transferase: mraY (KPNIH10_04080).
  MurAc(oyl-L-Ala-D-gamma-Glu-L-Lys-D-Ala-D-Ala)-diphospho-undecaprenol => Undecaprenyl-diphospho-N-acetylmuramoyl-(N-acetylglucosamine)-L-alanyl-gamma-D-glutamyl-L-lysyl-D-alanyl-D-alanine. MurAc(oyl-L-Ala-D-gamma-Glu-L-Lys-D-Ala-D-Ala)-diphospho-undecaprenol + UDP-N-acetyl-alpha-D-glucosamine <=> Undecaprenyl-diphospho-N-acetylmuramoyl-(N-acetylglucosamine)-L-alanyl-gamma-D-glutamyl-L-lysyl-D-alanyl-D-alanine + UDP (R05662, EC 2.4.1.227). Catalysed by UDP-N-acetylglucosamine--N-acetylmuramyl-(pentapeptide) pyrophosphoryl-undecaprenol N-acetylglucosamine transferase: murG (KPNIH10_04095).
  UDP-N-acetylmuramoyl-L-alanyl-D-glutamate => UDP-N-acetylmuramoyl-L-alanyl-gamma-D-glutamyl-meso-2,6-diaminopimelate. ATP + UDP-N-acetylmuramoyl-L-alanyl-D-glutamate + meso-2,6-Diaminoheptanedioate <=> ADP + Orthophosphate + UDP-N-acetylmuramoyl-L-alanyl-gamma-D-glutamyl-meso-2,6-diaminopimelate (R02788, EC 6.3.2.13). Catalysed by UDP-N-acetylmuramoyl-L-alanyl-D-glutamate--2,6-diaminopimelate ligase: murE (KPNIH10_04070).
  UDP-N-acetylmuramoyl-L-alanyl-gamma-D-glutamyl-meso-2,6-diaminopimelate + D-Alanyl-D-alanine => UDP-N-acetylmuramoyl-L-alanyl-D-glutamyl-6-carboxy-L-lysyl-D-alanyl-D-alanine. ATP + UDP-N-acetylmuramoyl-L-alanyl-gamma-D-glutamyl-meso-2,6-diaminopimelate + D-Alanyl-D-alanine <=> ADP + Orthophosphate + UDP-N-acetylmuramoyl-L-alanyl-D-glutamyl-6-carboxy-L-lysyl-D-alanyl-D-alanine (R04617, EC 6.3.2.10). Catalysed by UDP-N-acetylmuramoyl-tripeptide--D-alanyl-D-alanine ligase: murF.
  UDP-N-acetylmuramoyl-L-alanyl-D-glutamyl-6-carboxy-L-lysyl-D-alanyl-D-alanine + di-trans,poly-cis-Undecaprenyl phosphate => Undecaprenyl-diphospho-N-acetylmuramoyl-L-alanyl-D-glutamyl-meso-2,6-diaminopimeloyl-D-alanyl-D-alanine. UDP-N-acetylmuramoyl-L-alanyl-D-glutamyl-6-carboxy-L-lysyl-D-alanyl-D-alanine + di-trans,poly-cis-Undecaprenyl phosphate <=> UMP + Undecaprenyl-diphospho-N-acetylmuramoyl-L-alanyl-D-glutamyl-meso-2,6-diaminopimeloyl-D-alanyl-D-alanine (R05630, EC 2.7.8.13). Catalysed by phospho-N-acetylmuramoyl-pentapeptide-transferase: mraY.
  Undecaprenyl-diphospho-N-acetylmuramoyl-L-alanyl-D-glutamyl-meso-2,6-diaminopimeloyl-D-alanyl-D-alanine => Undecaprenyl-diphospho-N-acetylmuramoyl-(N-acetylglucosamine)-L-alanyl-D-glutamyl-meso-2,6-diaminopimeloyl-D-alanyl-D-alanine. Undecaprenyl-diphospho-N-acetylmuramoyl-L-alanyl-D-glutamyl-meso-2,6-diaminopimeloyl-D-alanyl-D-alanine + UDP-N-acetyl-alpha-D-glucosamine <=> Undecaprenyl-diphospho-N-acetylmuramoyl-(N-acetylglucosamine)-L-alanyl-D-glutamyl-meso-2,6-diaminopimeloyl-D-alanyl-D-alanine + UDP (R05032, EC 2.4.1.227). Catalysed by UDP-N-acetylglucosamine--N-acetylmuramyl-(pentapeptide) pyrophosphoryl-undecaprenol N-acetylglucosamine transferase: murG.
  UDP-N-acetyl-3-(1-carboxyvinyl)-D-glucosamine => UDP-N-acetylmuramate. UDP-N-acetylmuramate + NADP+ <=> UDP-N-acetyl-3-(1-carboxyvinyl)-D-glucosamine + NADPH + H+ (R03192, EC 1.3.1.98). Catalysed by UDP-N-acetylmuramate dehydrogenase: murB.
  D-Alanine <=> D-Alanyl-D-alanine. ATP + 2 D-Alanine <=> ADP + Orthophosphate + D-Alanyl-D-alanine (R01150, EC 6.3.2.4). Catalysed by D-alanine-D-alanine ligase: ddl (KPNIH10_04105), KPNIH10_05320.
  trans,trans-Farnesyl diphosphate => di-trans,poly-cis-Undecaprenyl diphosphate. trans,trans-Farnesyl diphosphate + 8 Isopentenyl diphosphate <=> di-trans,poly-cis-Undecaprenyl diphosphate + 8 Diphosphate (R06447, EC 2.5.1.31). Catalysed by undecaprenyl diphosphate synthase: KPNIH10_04585.
  di-trans,poly-cis-Undecaprenyl diphosphate => di-trans,poly-cis-Undecaprenyl phosphate. di-trans,poly-cis-Undecaprenyl diphosphate + H2O <=> di-trans,poly-cis-Undecaprenyl phosphate + Orthophosphate (R05627, EC 3.6.1.27). Catalysed by undecaprenyl-diphosphatase: KPNIH10_22860; undecaprenyl-diphosphatase: KPNIH10_08565.

## Other genes on the map
  mtgA (KPNIH10_23670): peptidoglycan transglycosylase [K03814; EC 2.4.99.28]
  mrcA (KPNIH10_24485): penicillin-binding protein 1A [K05366; EC 2.4.99.28, 3.4.16.4]
  mrcB (KPNIH10_04470): bifunctional glycosyl transferase/transpeptidase [K05365; EC 2.4.99.28, 3.4.16.4]
  KPNIH10_19410: penicillin-binding protein 1C [K05367; EC 2.4.99.28]
  KPNIH10_04090: flippase [K03588; EC 2.4.99.28]
  KPNIH10_07505: cell wall shape-determining protein [K05837; EC 2.4.99.28]
  KPNIH10_07510: penicillin-binding protein 2 [K05515; EC 3.4.16.4]
  KPNIH10_13775: penicillin-binding protein [K05515; EC 3.4.16.4]
  KPNIH10_04065: cell division protein FtsI [K03587; EC 3.4.16.4]
  KPNIH10_16460: peptidoglycan synthase [K03587; EC 3.4.16.4]
  KPNIH10_07495: D-alanyl-D-alanine carboxypeptidase [K07258; EC 3.4.16.4]
  KPNIH10_08555: peptidase M15 [K07258; EC 3.4.16.4]
  KPNIH10_17270: D-alanyl-D-alanine carboxypeptidase [K07258; EC 3.4.16.4]
  KPNIH10_23545: D-alanyl-D-alanine carboxypeptidase [K07259; EC 3.4.16.4, 3.4.21.-]

## Compounds on the reference map, across all species
UDP-N-acetyl-alpha-D-glucosamine; D-Alanine; trans,trans-Farnesyl diphosphate; UDP-N-acetylmuramoyl-L-alanyl-D-glutamate; D-Alanyl-D-alanine; UDP-N-acetylmuramate; UDP-N-acetylmuramoyl-L-alanine; di-trans,poly-cis-Undecaprenyl diphosphate; UDP-N-acetyl-3-(1-carboxyvinyl)-D-glucosamine; UDPMurNAc(oyl-L-Ala-D-gamma-Glu-L-Lys-D-Ala-D-Ala); MurAc(oyl-L-Ala-D-gamma-Glu-L-Lys-D-Ala-D-Ala)-diphospho-undecaprenol; UDP-N-acetylmuramoyl-L-alanyl-gamma-D-glutamyl-meso-2,6-diaminopimelate; UDP-N-acetylmuramoyl-L-alanyl-D-glutamyl-6-carboxy-L-lysyl-D-alanyl-D-alanine; UDP-N-acetylmuramoyl-L-alanyl-gamma-D-glutamyl-L-lysine; Undecaprenyl-diphospho-N-acetylmuramoyl-(N-acetylglucosamine)-L-alanyl-gamma-D-glutamyl-L-lysyl-D-alanyl-D-alanine; Undecaprenyl-diphospho-N-acetylmuramoyl-(N-acetylglucosamine)-L-alanyl-D-isoglutaminyl-L-lysyl-D-alanyl-D-alanine; Undecaprenyl-diphospho-N-acetylmuramoyl-(N-acetylglucosamine)-L-alanyl-D-isoglutaminyl-L-lysyl-(glycyl)5-D-alanyl-D-alanine; Crosslinked peptidoglycan; Undecaprenyl-diphospho-N-acetylmuramoyl-L-alanyl-D-glutamyl-meso-2,6-diaminopimeloyl-D-alanyl-D-alanine; Undecaprenyl-diphospho-N-acetylmuramoyl-(N-acetylglucosamine)-L-alanyl-D-glutamyl-meso-2,6-diaminopimeloyl-D-alanyl-D-alanine; Undecaprenyl-diphospho-N-acetylmuramoyl-(N-acetylglucosamine)-L-alanyl-D-isoglutaminyl-L-lysyl-(glycyl)-D-alanyl-D-alanine; Undecaprenyl-diphospho-N-acetylmuramoyl-(N-acetylglucosamine)-L-alanyl-D-isoglutaminyl-L-lysyl-(glycyl)3-D-alanyl-D-alanine; Undecaprenyl-diphospho-N-acetylmuramoyl-(N-acetylglucosamine)-L-alanyl-gamma-D-glutamyl-L-lysyl-(L-alanyl-L-alanyl)-D-alanyl-D-alanine; Undecaprenyl-diphospho-N-acetylmuramoyl-(N-acetylglucosamine)-L-alanyl-gamma-D-glutamyl-L-lysyl-(L-alanyl)-D-alanyl-D-alanine; di-trans,poly-cis-Undecaprenyl phosphate; di-trans,poly-cis-Undecaprenol; UDP-N-acetyl-alpha-D-muramoyl-L-alanyl-L-glutamate

Name of this pathway: Peptidoglycan biosynthesis - Klebsiella pneumoniae subsp. pneumoniae KPNIH10
KEGG pathway kpc00550
Class: Metabolism > Glycan biosynthesis and metabolism

Peptidoglycan is a macromolecule made of long aminosugar strands cross-linked by short peptides. It forms the cell wall in bacteria surrounding the cytoplasmic membrane. The glycan strands are typically comprised of repeating N-acetylglucosamine (GlcNAc) and N-acetylmuramic acid (MurNAc) disaccharides. Each MurNAc is linked to a peptide of three to five amino acid residues. Disaccharide subunits are first assembled on the cytoplasmic side of the bacterial membrane on a polyisoprenoid anchor (lipid I and II). Polymerization of disaccharide subunits by transglycosylases and cross-linking of glycan strands by transpeptidases occur on the other side of the membrane. Bacterial cell wall biosynthesis inhibitors form a major class of antibiotics.

## Related pathways
  D-Amino acid metabolism; Amino sugar and nucleotide sugar metabolism; Terpenoid backbone biosynthesis
